modelSCE_PH20 (edkerk/pcSecYeastSpecies): Transport (part 8 of 40)
Organism: Saccharomyces cerevisiae S288C
9745 reactions and 290 genes.
The model file names no subsystems; reactions are grouped by the subsystem or pathway that their identifiers have in BiGG, VMH, KEGG or MetaCyc, so a group may be only a fragment of its pathway.

1411. 3AMP transport via diffusion (extracellular to periplasm)
   3'-AMP [extracellular] <=> 3'-AMP [cytoplasm]

1412. Palatinose transport in via proton symport
   H+ [extracellular] + 6-O-alpha-D-glucopyranosyl-D-fructofuranose [extracellular] <=> H+ [cytoplasm] + 6-O-alpha-D-glucopyranosyl-D-fructofuranose [cytoplasm]

1413. Acetylcysteine transport via proton symport
   H+ [extracellular] + N-acetyl-L-cysteine [extracellular] <=> H+ [cytoplasm] + N-acetyl-L-cysteine [cytoplasm]

1414. etrathionate transport via diffusion
   tetrathionate [extracellular] <=> tetrathionate [cytoplasm]

1415. 5-Dehydro-D-gluconate transport via proton symport
   H+ [extracellular] + 5-dehydro-D-gluconate [extracellular] <=> H+ [cytoplasm] + 5-dehydro-D-gluconate [cytoplasm]

1416. 2',3'-Cyclic CMP transport in via proton symport
   H+ [extracellular] + 2',3'-cyclic CMP [extracellular] <=> H+ [cytoplasm] + 2',3'-cyclic CMP [cytoplasm]

1417. Methanol diffusion
   methanol [cytoplasm] => methanol [extracellular]

1418. alpha-Methyl-D-glucoside transport via proton symport
   H+ [extracellular] + methyl alpha-D-glucopyranoside [extracellular] <=> H+ [cytoplasm] + methyl alpha-D-glucopyranoside [cytoplasm]

1419. glycerol 1-phosphate transport
   glycerol 1-phosphate [extracellular] <=> glycerol 1-phosphate [cytoplasm]

1420. D-O-Phosphoserine transport in/out via proton symport
   H+ [extracellular] + O-phosphonatooxy-D-serine(2-) [extracellular] <=> H+ [cytoplasm] + O-phosphonatooxy-D-serine(2-) [cytoplasm]

1421. L-Cysteate transport via proton symport
   H+ [extracellular] + L-cysteate [extracellular] <=> H+ [cytoplasm] + L-cysteate [cytoplasm]

1422. 2-Hydroxyethanesulfonate transport via proton symport
   H+ [extracellular] + 2-hydroxyethane-1-sulfonate [extracellular] <=> H+ [cytoplasm] + 2-hydroxyethane-1-sulfonate [cytoplasm]

1423. 3-Oxalomalate transport via proton symport
   H+ [extracellular] + 3-oxalomalate(3-) [extracellular] <=> H+ [cytoplasm] + 3-oxalomalate(3-) [cytoplasm]

1424. N-Acetylmethionine transport via proton symport
   H+ [extracellular] + N(alpha)-acetyl-L-methionine [extracellular] <=> H+ [cytoplasm] + N(alpha)-acetyl-L-methionine [cytoplasm]

1425. Phosphotyrosine transport via proton symport
   H+ [extracellular] + O(4)-phospho-L-tyrosine [extracellular] <=> H+ [cytoplasm] + O(4)-phospho-L-tyrosine [cytoplasm]

1426. thymidine 3-monophosphate transport
   thymidine 3'-monophosphate [extracellular] <=> thymidine 3'-monophosphate [cytoplasm]

1427. thymidine 5-monophosphate transport
   thymidine 5'-monophosphate [extracellular] <=> thymidine 5'-monophosphate [cytoplasm]

1428. 23cGMP transport via diffusion (extracellular to periplasm)
   2',3'-cyclic GMP [extracellular] <=> 2',3'-cyclic GMP [cytoplasm]

1429. D-Glycerate 2-phosphate transport in/out via proton symport
   H+ [extracellular] + 2-phospho-D-glyceric acid [extracellular] <=> H+ [cytoplasm] + 2-phospho-D-glyceric acid [cytoplasm]

1430. 3-Phospho-D-glycerate transport in/out via proton symport
   H+ [extracellular] + 3-phosphonato-D-glycerate(3-) [extracellular] <=> H+ [cytoplasm] + 3-phosphonato-D-glycerate(3-) [cytoplasm]

1431. D-glucose 1-phosphate transport via diffusion
   D-glucose 1-phosphate [extracellular] <=> D-glucose 1-phosphate [cytoplasm]

1432. carbamoyl phosphate nuclear transport via diffusion
   carbamoyl phosphate [extracellular] <=> carbamoyl phosphate [cytoplasm]

1433. O-Phospho-L-serine transport in via proton symport
   H+ [extracellular] + 3-phospho-serine [extracellular] <=> H+ [cytoplasm] + 3-phospho-serine [cytoplasm]

1434. GMP transport via proton symport
   H+ [extracellular] + GMP [extracellular] <=> H+ [cytoplasm] + GMP [cytoplasm]

1435. myo-inositol phosphate transport via diffusion (extracellular to periplasm)
   myo-inositol hexakisphosphate [extracellular] <=> myo-inositol hexakisphosphate [cytoplasm]

1436. inositol hexakisphosphate transport
   myo-inositol hexakisphosphate [cytoplasm] <=> myo-inositol hexakisphosphate [nucleus]

1437. D-glucose 6-phosphate transport
   D-glucose 6-phosphate [extracellular] <=> D-glucose 6-phosphate [cytoplasm]

1438. UMP transport
   UMP [extracellular] <=> UMP [cytoplasm]

1439. UMP transport
   UMP [cytoplasm] <=> UMP [nucleus]

1440. UMP transport
   UMP [cytoplasm] <=> UMP [Golgi]

1441. UMP transport
   UMP [cytoplasm] <=> UMP [endoplasmic reticulum]

1442. UMP transporting into mitochondrion
   UMP [cytoplasm] => UMP [mitochondrion]

1443. UTP transport
   H+ [cytoplasm] + UTP [cytoplasm] + FMN [mitochondrion] + UMP [mitochondrion] => H+ [mitochondrion] + UMP [cytoplasm] + FMN [cytoplasm] + UTP [mitochondrion]
   Genes: RIM2

1444. UTP/UMP antiport
   2 H+ [cytoplasm] + UTP [cytoplasm] + UMP [mitochondrion] => 2 H+ [mitochondrion] + UMP [cytoplasm] + UTP [mitochondrion]
   Genes: RIM2

1445. Mannose 6-phosphate transport via diffusion (extracellular to periplasm)
   D-mannose 6-phosphate [extracellular] <=> D-mannose 6-phosphate [cytoplasm]

1446. D-mannose 6-phosphate transport
   D-mannose 6-phosphate [cytoplasm] <=> D-mannose 6-phosphate [vacuole]

1447. 6-Phospho-D-gluconate transport in/out via proton symport
   H+ [extracellular] + 6-phospho-D-gluconate [extracellular] <=> H+ [cytoplasm] + 6-phospho-D-gluconate [cytoplasm]

1448. MAN1P transport in/out via proton symport
   H+ [extracellular] + D-mannose 1-phosphate [extracellular] <=> H+ [cytoplasm] + D-mannose 1-phosphate [cytoplasm]

1449. Pyrophosphate transport in via proton symport
   2 H+ [extracellular] + diphosphate [extracellular] <=> 2 H+ [cytoplasm] + diphosphate [cytoplasm]

1450. Choline phosphate intracellular transport
   choline phosphate [extracellular] <=> choline phosphate [cytoplasm]

1451. AMP transport in/out via proton symport
   H+ [extracellular] + AMP [extracellular] <=> H+ [cytoplasm] + AMP [cytoplasm]

1452. 23cAMP transport via diffusion (extracellular to periplasm)
   2',3'-cyclic AMP [extracellular] <=> 2',3'-cyclic AMP [cytoplasm]

1453. Adenosine- 2'-Monophosphate transport in via proton symport
   H+ [extracellular] + adenosine 2'-phosphate [extracellular] <=> H+ [cytoplasm] + adenosine 2'-phosphate [cytoplasm]

1454. CMP transport in/out via proton symport
   H+ [extracellular] + CMP [extracellular] <=> H+ [cytoplasm] + CMP [cytoplasm]

1455. D-glucosamine transport via diffusion (extracellular to periplasm)
   D-Glucosamine [extracellular] <=> D-Glucosamine [cytoplasm]

1456. Dihydroxyacetone transport via facilitated diffusion
   glycerone [extracellular] <=> glycerone [cytoplasm]

1457. N-acetyl-L-glutamate transport
   N-acetyl-L-glutamate [extracellular] <=> N-acetyl-L-glutamate [cytoplasm]

1458. N-acetyl-L-glutamate transport
   N-acetyl-L-glutamate [cytoplasm] <=> N-acetyl-L-glutamate [mitochondrion]

1459. Lipoamide transport via proton symport
   H+ [extracellular] + lipoamide [extracellular] <=> H+ [cytoplasm] + lipoamide [cytoplasm]

1460. L-methionine S-oxide transport via diffusion (extracellular)
   L-Methionine S-oxide [extracellular] <=> L-Methionine S-oxide [cytoplasm]

1461. Cysteamine transport via proton antiport
   H+ [extracellular] + cysteamine [extracellular] <=> H+ [cytoplasm] + cysteamine [cytoplasm]

1462. 3-(4-hydroxyphenyl)pyruvate transport
   H+ [cytoplasm] + 3-(4-hydroxyphenyl)pyruvate [cytoplasm] <=> H+ [peroxisome] + 3-(4-hydroxyphenyl)pyruvate [peroxisome]

1463. ADP-ribose transport
   ADP-ribose [cytoplasm] <=> ADP-ribose [nucleus]

1464. farnesyl diphosphate transport
   farnesyl diphosphate [cytoplasm] <=> farnesyl diphosphate [lipid particle]

1465. phosphate transport
   phosphate [cytoplasm] <=> phosphate [Golgi]

1466. propionyl-CoA transport
   H2O [cytoplasm] + ATP [cytoplasm] + propionyl-CoA [cytoplasm] => H+ [mitochondrion] + phosphate [mitochondrion] + propionyl-CoA [mitochondrion] + ADP [mitochondrion]

1467. UDP transport
   UDP [cytoplasm] <=> UDP [Golgi]

1468. UDP transport
   UDP [cytoplasm] <=> UDP [nucleus]

1469. TRX1 disulphide transport
   TRX1 disulphide [cytoplasm] <=> TRX1 disulphide [nucleus]

1470. (R)-acetoin transport
   (R)-acetoin [cytoplasm] + H+ [cytoplasm] <=> H+ [nucleus] + (R)-acetoin [nucleus]

1471. Probable diacetyl reductase [(R)-acetoin forming] 2 (EC 1.1.1.303)
   NAD [nucleus] + (R)-acetoin [nucleus] => H+ [cytoplasm] + diacetyl [nucleus] + NADH [nucleus]
   Genes: BDH2

1472. Probable diacetyl reductase [(R)-acetoin forming] 2 (EC 1.1.1.303)
   H+ [cytoplasm] + diacetyl [nucleus] + NADH [nucleus] => NAD [nucleus] + (R)-acetoin [nucleus]
   Genes: BDH2

1473. ATP transport
   ATP [cytoplasm] + ADP [vacuole] <=> ADP [cytoplasm] + ATP [vacuole]

1474. O-acetyl-L-serine transport
   O-acetyl-L-serine [cytoplasm] <=> O-acetyl-L-serine [mitochondrion]

1475. hydrogen sulfide transport
   hydrogen sulfide [cytoplasm] <=> hydrogen sulfide [mitochondrion]

1476. L-cysteinylglycine transport
   H+ [cytoplasm] + L-cysteinylglycine [cytoplasm] <=> H+ [mitochondrion] + L-cysteinylglycine [mitochondrion]

1477. ATP transport
   ATP [cytoplasm] + ADP [endoplasmic reticulum membrane] <=> ADP [cytoplasm] + ATP [endoplasmic reticulum membrane]

1478. sulphite transport
   sulphite [cytoplasm] <=> sulphite [mitochondrion]

1479. UDP-D-glucose transport
   UDP-D-glucose [cytoplasm] <=> UDP-D-glucose [endoplasmic reticulum]

1480. UDP-N-acetyl-alpha-D-glucosamine transport
   UDP-N-acetyl-alpha-D-glucosamine [cytoplasm] <=> UDP-N-acetyl-alpha-D-glucosamine [Golgi]

1481. UDP-N-acetylglucosamine transporter YEA4
   UDP-N-acetyl-alpha-D-glucosamine [Golgi] => UDP-N-acetyl-alpha-D-glucosamine [endoplasmic reticulum]
   Genes: YEA4

1482. UDP-N-acetylglucosamine transporter YEA4
   UDP-N-acetyl-alpha-D-glucosamine [endoplasmic reticulum] => UDP-N-acetyl-alpha-D-glucosamine [Golgi]
   Genes: YEA4

1483. SAM transporting into nucleus
   NADPH [cytoplasm] => NADPH [nucleus]

1484. SAM transporting from nucleus
   NADPH [nucleus] => NADPH [cytoplasm]

1485. GTP transporting into nucleus
   GTP [cytoplasm] => GTP [nucleus]

1486. GTP transporting from nucleus
   GTP [nucleus] => GTP [cytoplasm]

1487. GTP transporting into er
   GTP [cytoplasm] => GTP [endoplasmic reticulum]

1488. GTP transporting from er
   GTP [endoplasmic reticulum] => GTP [cytoplasm]

1489. GTP transporting into g
   GTP [cytoplasm] => GTP [Golgi]

1490. GTP transporting from g
   GTP [Golgi] => GTP [cytoplasm]

1491. diphosphate transporting into nucleus
   diphosphate [cytoplasm] => diphosphate [nucleus]

1492. diphosphate transporting from nucleus
   diphosphate [nucleus] => diphosphate [cytoplasm]

1493. phosphate transporting into nucleus
   phosphate [cytoplasm] => phosphate [nucleus]

1494. phosphate transporting from nucleus
   phosphate [nucleus] => phosphate [cytoplasm]

1495. GDP transporting into mitochondrion
   GDP [cytoplasm] => GDP [mitochondrion]

1496. GDP transporting into er
   GDP [cytoplasm] => GDP [endoplasmic reticulum]

1497. GDP transporting from er
   GDP [endoplasmic reticulum] => GDP [cytoplasm]

1498. GDP transporting into g
   GDP [cytoplasm] => GDP [Golgi]

1499. CMP transporting into mitochondrion
   CMP [cytoplasm] => CMP [mitochondrion]

1500. ADP transporting into mitochondrion
   ADP [cytoplasm] => ADP [mitochondrion]

1501. prenyl diphosphate transporting into mitochondrion
   prenyl diphosphate [cytoplasm] => prenyl diphosphate [mitochondrion]

1502. GPD FLippase
   dolichyl beta-D-glucosyl phosphate [cytoplasm] => dolichyl beta-D-glucosyl phosphate [endoplasmic reticulum]

1503. phospate transport
   phosphate [endoplasmic reticulum] <=> phosphate [cytoplasm]

1504. fadH2 transport
   FADH2 [cytoplasm] => FADH2 [endoplasmic reticulum]
   Genes: FLC1

1505. fadH2 transport
   FADH2 [cytoplasm] => FADH2 [endoplasmic reticulum]
   Genes: FLC2

1506. fad transport
   FAD [endoplasmic reticulum] => FAD [cytoplasm]

1507. transport_h2o2 from c to er
   hydrogen peroxide [endoplasmic reticulum] <=> hydrogen peroxide [cytoplasm]

1508. GPI-anchor assembly
   6-(alpha-D-glucosaminyl)-1-phosphatidyl-1D-myo-inositol [cytoplasm] => 6-(alpha-D-glucosaminyl)-1-phosphatidyl-1D-myo-inositol [endoplasmic reticulum]

1509. DAG(16:0,26:0) transport
   diglyceride (1-26:0, 2-16:0) [endoplasmic reticulum] => diglyceride (1-26:0, 2-16:0) [lipid particle]

1510. r_0001_1_complex_formation
   2 YEL039C_folding [mitochondrion] + YDL174C_folding [mitochondrion] => r_0001_1_complex [cytoplasm]

1511. r_0001_2_complex_formation
   YDL174C_folding [mitochondrion] + 2 YJR048W_folding [mitochondrion] => r_0001_2_complex [cytoplasm]

1512. r_0001_3_complex_formation
   2 YEL039C_folding [mitochondrion] + YEL071W_folding [cytoplasm] => r_0001_3_complex [cytoplasm]

1513. r_0001_4_complex_formation
   2 YJR048W_folding [mitochondrion] + YEL071W_folding [cytoplasm] => r_0001_4_complex [cytoplasm]

1514. r_0002_1_complex_formation
   2 YEL039C_folding [mitochondrion] + YDL178W_folding [mitochondrion] => r_0002_1_complex [cytoplasm]

1515. r_0002_2_complex_formation
   2 YJR048W_folding [mitochondrion] + YDL178W_folding [mitochondrion] => r_0002_2_complex [cytoplasm]

1516. r_0004_1_complex_formation
   2 YEL039C_folding [mitochondrion] + 4 YML054C_folding [mitochondrion] => r_0004_1_complex [cytoplasm]

1517. r_0004_2_complex_formation
   2 YJR048W_folding [mitochondrion] + 4 YML054C_folding [mitochondrion] => r_0004_2_complex [cytoplasm]

1518. r_0005_3_complex_formation
   YLR342W_folding [mitochondrion] + YCR034W_folding [endoplasmic reticulum] => r_0005_3_complex [cytoplasm]

1519. r_0012_fwd_complex_formation
   6 YHR037W_folding [mitochondrion] => r_0012_fwd_complex [cytoplasm]

1520. r_0012_rvs_complex_formation
   6 YHR037W_folding [mitochondrion] => r_0012_rvs_complex [cytoplasm]

1521. r_0016_1_complex_formation
   2 YMR108W_folding [mitochondrion] + 2 YCL009C_folding [mitochondrion] => r_0016_1_complex [cytoplasm]

1522. r_0016_2_complex_formation
   2 YMR108W_folding [mitochondrion] => r_0016_2_complex [cytoplasm]

1523. r_0017_complex_formation
   YNL256W_folding [mitochondrion] => r_0017_complex [cytoplasm]

1524. r_0018_1_fwd_complex_formation
   YER152C_folding [nucleus] => r_0018_1_fwd_complex [cytoplasm]

1525. r_0018_1_rvs_complex_formation
   YER152C_folding [nucleus] => r_0018_1_rvs_complex [cytoplasm]

1526. r_0020_1_complex_formation
   YDR035W_folding [nucleus] => r_0020_1_complex [cytoplasm]

1527. r_0020_2_complex_formation
   2 YBR249C_folding [nucleus] => r_0020_2_complex [cytoplasm]

1528. r_0021_complex_formation
   YML110C_folding [mitochondrion] + YDR204W_folding [mitochondrion] + YGL119W_folding [mitochondrion] + YGR255C_folding [mitochondrion] + YLR201C_folding [mitochondrion] + YOL096C_folding [mitochondrion] + YOR125C_folding [mitochondrion] => r_0021_complex [cytoplasm]

1529. r_0022_complex_formation
   YML110C_folding [mitochondrion] + YDR204W_folding [mitochondrion] + YGL119W_folding [mitochondrion] + YGR255C_folding [mitochondrion] + YLR201C_folding [mitochondrion] + YOL096C_folding [mitochondrion] + YOR125C_folding [mitochondrion] => r_0022_complex [cytoplasm]

1530. r_0024_2_complex_formation
   YOR108W_folding [mitochondrion] => r_0024_2_complex [cytoplasm]

1531. r_0026_1_complex_formation
   YHR208W_folding [mitochondrion] => r_0026_1_complex [cytoplasm]

1532. r_0027_fwd_complex_formation
   YDR234W_folding [mitochondrion] => r_0027_fwd_complex [cytoplasm]

1533. r_0027_rvs_complex_formation
   YDR234W_folding [mitochondrion] => r_0027_rvs_complex [cytoplasm]

1534. r_0028_complex_formation
   YPR001W_folding [mitochondrion] => r_0028_complex [cytoplasm]

1535. r_0030_complex_formation
   YHR208W_folding [mitochondrion] => r_0030_complex [cytoplasm]

1536. r_0038_complex_formation
   YDR487C_folding [mitochondrion] => r_0038_complex [cytoplasm]

1537. r_0042_1_complex_formation
   2 YBR249C_folding [nucleus] => r_0042_1_complex [cytoplasm]

1538. r_0042_2_complex_formation
   YDR035W_folding [nucleus] => r_0042_2_complex [cytoplasm]

1539. r_0043_1_complex_formation
   YPL252C_folding [mitochondrion] => r_0043_1_complex [cytoplasm]

1540. r_0043_2_complex_formation
   YDR376W_folding [mitochondrion] => r_0043_2_complex [cytoplasm]

1541. r_0044_complex_formation
   2 YDR539W_folding [cytoplasm] + YDR538W_folding [mitochondrion] => r_0044_complex [cytoplasm]

1542. r_0057_complex_formation
   YKR009C_folding [peroxisome] => r_0057_complex [cytoplasm]

1543. r_0063_complex_formation
   YBR176W_folding [mitochondrion] => r_0063_complex [cytoplasm]

1544. r_0064_1_complex_formation
   YDL080C_folding [nucleus] => r_0064_1_complex [cytoplasm]

1545. r_0069_complex_formation
   YCR053W_folding [nucleus] => r_0069_complex [cytoplasm]

1546. r_0072_complex_formation
   YDL080C_folding [nucleus] => r_0072_complex [cytoplasm]

1547. r_0076_1_complex_formation
   YER037W_folding [nucleus] => r_0076_1_complex [cytoplasm]

1548. r_0078_1_complex_formation
   YER037W_folding [nucleus] => r_0078_1_complex [cytoplasm]

1549. r_0080_1_complex_formation
   YGL125W_folding [mitochondrion] => r_0080_1_complex [cytoplasm]

1550. r_0081_complex_formation
   2 YDR232W_folding [mitochondrion] => r_0081_complex [cytoplasm]

1551. r_0084_complex_formation
   YER183C_folding [mitochondrion] => r_0084_complex [cytoplasm]

1552. r_0096_complex_formation
   YLR355C_folding [mitochondrion] => r_0096_complex [cytoplasm]

1553. r_0097_1_complex_formation
   2 YMR108W_folding [mitochondrion] + 2 YCL009C_folding [mitochondrion] => r_0097_1_complex [cytoplasm]

1554. r_0097_2_complex_formation
   2 YMR108W_folding [mitochondrion] => r_0097_2_complex [cytoplasm]

1555. r_0099_fwd_complex_formation
   YKL192C_folding [mitochondrion] => r_0099_fwd_complex [cytoplasm]

1556. r_0099_rvs_complex_formation
   YKL192C_folding [mitochondrion] => r_0099_rvs_complex [cytoplasm]

1557. r_0100_complex_formation
   2 YIL160C_folding [mitochondrion] => r_0100_complex [cytoplasm]

1558. r_0101_complex_formation
   2 YIL160C_folding [mitochondrion] => r_0101_complex [cytoplasm]

1559. r_0102_complex_formation
   2 YIL160C_folding [mitochondrion] => r_0102_complex [cytoplasm]

1560. r_0105_complex_formation
   2 YIL160C_folding [mitochondrion] => r_0105_complex [cytoplasm]

1561. r_0106_complex_formation
   2 YIL160C_folding [mitochondrion] => r_0106_complex [cytoplasm]

1562. r_0107_complex_formation
   2 YIL160C_folding [mitochondrion] => r_0107_complex [cytoplasm]

1563. r_0108_complex_formation
   2 YMR207C_folding [mitochondrion] => r_0108_complex [cytoplasm]

1564. r_0115_complex_formation
   4 YER069W_folding [mitochondrion] => r_0115_complex [cytoplasm]

1565. r_0116_3_complex_formation
   YBR092C_folding [endoplasmic reticulum] => r_0116_3_complex [cytoplasm]

1566. r_0118_complex_formation
   YOL140W_folding [mitochondrion] => r_0118_complex [cytoplasm]

1567. r_0119_complex_formation
   YPL148C_folding [mitochondrion] => r_0119_complex [cytoplasm]

1568. r_0120_complex_formation
   YGL205W_folding [peroxisome] => r_0120_complex [cytoplasm]

1569. r_0121_complex_formation
   YGL205W_folding [peroxisome] => r_0121_complex [cytoplasm]

1570. r_0122_complex_formation
   YGL205W_folding [peroxisome] => r_0122_complex [cytoplasm]

1571. r_0123_complex_formation
   YGL205W_folding [peroxisome] => r_0123_complex [cytoplasm]

1572. r_0124_complex_formation
   YGL205W_folding [peroxisome] => r_0124_complex [cytoplasm]

1573. r_0125_complex_formation
   YGL205W_folding [peroxisome] => r_0125_complex [cytoplasm]

1574. r_0142_complex_formation
   YJR105W_folding [nucleus] => r_0142_complex [cytoplasm]

1575. r_0145_complex_formation
   YOL052C_folding [nucleus] => r_0145_complex [cytoplasm]

1576. r_0149_complex_formation
   YER170W_folding [mitochondrion] => r_0149_complex [cytoplasm]

1577. r_0150_fwd_complex_formation
   YER170W_folding [mitochondrion] => r_0150_fwd_complex [cytoplasm]

1578. r_0150_rvs_complex_formation
   YER170W_folding [mitochondrion] => r_0150_rvs_complex [cytoplasm]

1579. r_0155_complex_formation
   YGR247W_folding [Golgi] => r_0155_complex [cytoplasm]

1580. r_0156_complex_formation
   2 YFL030W_folding [mitochondrion] => r_0156_complex [cytoplasm]

1581. r_0158_2_complex_formation
   YOR377W_folding [endoplasmic reticulum] => r_0158_2_complex [cytoplasm]

1582. r_0159_2_complex_formation
   YOR377W_folding [endoplasmic reticulum] => r_0159_2_complex [cytoplasm]

1583. r_0160_2_complex_formation
   YOR377W_folding [endoplasmic reticulum] => r_0160_2_complex [cytoplasm]

1584. r_0161_2_complex_formation
   YOR377W_folding [endoplasmic reticulum] => r_0161_2_complex [cytoplasm]

1585. r_0162_2_complex_formation
   YOR377W_folding [endoplasmic reticulum] => r_0162_2_complex [cytoplasm]

1586. r_0165_1_complex_formation
   YGL256W_folding [mitochondrion] => r_0165_1_complex [cytoplasm]

1587. r_0165_2_complex_formation
   YMR083W_folding [mitochondrion] => r_0165_2_complex [cytoplasm]

1588. r_0166_1_complex_formation
   4 YBR145W_folding [nucleus] => r_0166_1_complex [cytoplasm]

1589. r_0167_1_complex_formation
   YGL256W_folding [mitochondrion] => r_0167_1_complex [cytoplasm]

1590. r_0167_2_complex_formation
   YMR083W_folding [mitochondrion] => r_0167_2_complex [cytoplasm]

1591. r_0169_1_complex_formation
   4 YBR145W_folding [nucleus] => r_0169_1_complex [cytoplasm]

1592. r_0170_1_complex_formation
   YGL256W_folding [mitochondrion] => r_0170_1_complex [cytoplasm]

1593. r_0170_2_complex_formation
   YMR083W_folding [mitochondrion] => r_0170_2_complex [cytoplasm]

1594. r_0172_1_complex_formation
   YMR110C_folding [mitochondrion] => r_0172_1_complex [cytoplasm]

1595. r_0174_complex_formation
   YOR374W_folding [mitochondrion] => r_0174_complex [cytoplasm]

1596. r_0175_1_complex_formation
   YER073W_folding [mitochondrion] => r_0175_1_complex [cytoplasm]

1597. r_0175_2_complex_formation
   YOR374W_folding [mitochondrion] => r_0175_2_complex [cytoplasm]

1598. r_0176_complex_formation
   YOR374W_folding [mitochondrion] => r_0176_complex [cytoplasm]

1599. r_0178_1_complex_formation
   YER073W_folding [mitochondrion] => r_0178_1_complex [cytoplasm]

1600. r_0178_2_complex_formation
   YOR374W_folding [mitochondrion] => r_0178_2_complex [cytoplasm]

1601. r_0179_1_complex_formation
   4 YBR145W_folding [nucleus] => r_0179_1_complex [cytoplasm]

1602. r_0180_1_complex_formation
   YGL256W_folding [mitochondrion] => r_0180_1_complex [cytoplasm]

1603. r_0180_2_complex_formation
   YMR083W_folding [mitochondrion] => r_0180_2_complex [cytoplasm]

1604. r_0182_1_complex_formation
   4 YBR145W_folding [nucleus] => r_0182_1_complex [cytoplasm]

1605. r_0183_1_complex_formation
   YGL256W_folding [mitochondrion] => r_0183_1_complex [cytoplasm]

1606. r_0183_2_complex_formation
   YMR083W_folding [mitochondrion] => r_0183_2_complex [cytoplasm]

1607. r_0186_1_complex_formation
   4 YBR145W_folding [nucleus] => r_0186_1_complex [cytoplasm]

1608. r_0187_1_complex_formation
   YGL256W_folding [mitochondrion] => r_0187_1_complex [cytoplasm]

1609. r_0187_2_complex_formation
   YMR083W_folding [mitochondrion] => r_0187_2_complex [cytoplasm]

1610. r_0192_6_complex_formation
   YNL029C_folding [endoplasmic reticulum] => r_0192_6_complex [cytoplasm]

1611. r_0198_2_complex_formation
   YGR287C_folding [mitochondrion] => r_0198_2_complex [cytoplasm]

1612. r_0199_2_complex_formation
   YMR293C_folding [mitochondrion] => r_0199_2_complex [cytoplasm]

1613. r_0201_complex_formation
   YOR374W_folding [mitochondrion] => r_0201_complex [cytoplasm]

1614. r_0202_complex_formation
   YDR354W_folding [nucleus] => r_0202_complex [cytoplasm]

1615. r_0206_complex_formation
   YPL111W_folding [nucleus] => r_0206_complex [cytoplasm]

1616. r_0210_complex_formation
   YHR091C_folding [mitochondrion] => r_0210_complex [cytoplasm]

1617. r_0213_complex_formation
   YCR024C_folding [mitochondrion] => r_0213_complex [cytoplasm]

1618. r_0217_complex_formation
   YKL106W_folding [mitochondrion] => r_0217_complex [cytoplasm]

1619. r_0221_complex_formation
   YPL104W_folding [mitochondrion] => r_0221_complex [cytoplasm]

1620. r_0222_complex_formation
   YDR530C_folding [nucleus] => r_0222_complex [cytoplasm]

1621. r_0223_complex_formation
   YCL050C_folding [nucleus] => r_0223_complex [cytoplasm]

1622. r_0224_complex_formation
   YCL050C_folding [nucleus] => r_0224_complex [cytoplasm]

1623. r_0229_fwd_complex_formation
   YGR286C_folding [mitochondrion] => r_0229_fwd_complex [cytoplasm]

1624. r_0229_rvs_complex_formation
   YGR286C_folding [mitochondrion] => r_0229_rvs_complex [cytoplasm]

1625. r_0231_complex_formation
   YNL280C_folding [endoplasmic reticulum] => r_0231_complex [cytoplasm]

1626. r_0233_complex_formation
   YMR015C_folding [endoplasmic reticulum] => r_0233_complex [cytoplasm]

1627. r_0244_complex_formation
   YGL012W_folding [endoplasmic reticulum] => r_0244_complex [cytoplasm]

1628. r_0252_1_complex_formation
   YAR035W_folding [mitochondrion] => r_0252_1_complex [cytoplasm]

1629. r_0253_complex_formation
   YML042W_folding [mitochondrion] => r_0253_complex [cytoplasm]

1630. r_0254_complex_formation
   YML042W_folding [mitochondrion] => r_0254_complex [cytoplasm]

1631. r_0256_complex_formation
   4 YDR256C_folding [mitochondrion] => r_0256_complex [cytoplasm]

1632. r_0278_complex_formation
   2 YPR060C_folding [nucleus] => r_0278_complex [cytoplasm]

1633. r_0281_2_complex_formation
   YMR101C_folding [lipid particle] => r_0281_2_complex [cytoplasm]

1634. r_0282_2_complex_formation
   YMR101C_folding [lipid particle] => r_0282_2_complex [cytoplasm]

1635. r_0283_2_complex_formation
   YMR101C_folding [lipid particle] => r_0283_2_complex [cytoplasm]

1636. r_0284_2_complex_formation
   YMR101C_folding [lipid particle] => r_0284_2_complex [cytoplasm]

1637. r_0285_2_complex_formation
   YMR101C_folding [lipid particle] => r_0285_2_complex [cytoplasm]

1638. r_0286_2_complex_formation
   YMR101C_folding [lipid particle] => r_0286_2_complex [cytoplasm]

1639. r_0287_2_complex_formation
   YMR101C_folding [lipid particle] => r_0287_2_complex [cytoplasm]

1640. r_0288_2_complex_formation
   YMR101C_folding [lipid particle] => r_0288_2_complex [cytoplasm]

1641. r_0289_2_complex_formation
   YMR101C_folding [lipid particle] => r_0289_2_complex [cytoplasm]

1642. r_0290_2_complex_formation
   YMR101C_folding [lipid particle] => r_0290_2_complex [cytoplasm]

1643. r_0291_2_complex_formation
   YMR101C_folding [lipid particle] => r_0291_2_complex [cytoplasm]

1644. r_0292_2_complex_formation
   YMR101C_folding [lipid particle] => r_0292_2_complex [cytoplasm]

1645. r_0293_2_complex_formation
   YMR101C_folding [lipid particle] => r_0293_2_complex [cytoplasm]

1646. r_0294_2_fwd_complex_formation
   YMR101C_folding [lipid particle] => r_0294_2_fwd_complex [cytoplasm]

1647. r_0294_2_rvs_complex_formation
   YMR101C_folding [lipid particle] => r_0294_2_rvs_complex [cytoplasm]

1648. r_0295_2_fwd_complex_formation
   YMR101C_folding [lipid particle] => r_0295_2_fwd_complex [cytoplasm]

1649. r_0295_2_rvs_complex_formation
   YMR101C_folding [lipid particle] => r_0295_2_rvs_complex [cytoplasm]

1650. r_0296_2_complex_formation
   YMR101C_folding [lipid particle] => r_0296_2_complex [cytoplasm]

1651. r_0297_2_complex_formation
   YMR101C_folding [lipid particle] => r_0297_2_complex [cytoplasm]

1652. r_0298_2_complex_formation
   YMR101C_folding [lipid particle] => r_0298_2_complex [cytoplasm]

1653. r_0299_2_complex_formation
   YMR101C_folding [lipid particle] => r_0299_2_complex [cytoplasm]

1654. r_0300_1_complex_formation
   YNR001C_folding [mitochondrion] => r_0300_1_complex [cytoplasm]

1655. r_0300_2_complex_formation
   YPR001W_folding [mitochondrion] => r_0300_2_complex [cytoplasm]

1656. r_0306_1_complex_formation
   YBL039C_folding [vacuole] => r_0306_1_complex [cytoplasm]

1657. r_0307_1_complex_formation
   YBL039C_folding [vacuole] => r_0307_1_complex [cytoplasm]

1658. r_0314_complex_formation
   4 YLR245C_folding [nucleus] => r_0314_complex [cytoplasm]

1659. r_0318_complex_formation
   2 YPR062W_folding [nucleus] => r_0318_complex [cytoplasm]

1660. r_0319_fwd_complex_formation
   YML086C_folding [mitochondrion] => r_0319_fwd_complex [cytoplasm]

1661. r_0319_rvs_complex_formation
   YML086C_folding [mitochondrion] => r_0319_rvs_complex [cytoplasm]

1662. r_0329_complex_formation
   4 YLR245C_folding [nucleus] => r_0329_complex [cytoplasm]

1663. r_0330_fwd_complex_formation
   2 YDR454C_folding [nucleus] => r_0330_fwd_complex [cytoplasm]

1664. r_0330_rvs_complex_formation
   2 YDR454C_folding [nucleus] => r_0330_rvs_complex [cytoplasm]

1665. r_0334_complex_formation
   YDR196C_folding [endoplasmic reticulum] => r_0334_complex [cytoplasm]

1666. r_0347_complex_formation
   YNL256W_folding [mitochondrion] => r_0347_complex [cytoplasm]

1667. r_0349_fwd_complex_formation
   YLR420W_folding [nucleus] => r_0349_fwd_complex [cytoplasm]

1668. r_0349_rvs_complex_formation
   YLR420W_folding [nucleus] => r_0349_rvs_complex [cytoplasm]

1669. r_0350_complex_formation
   YNL256W_folding [mitochondrion] => r_0350_complex [cytoplasm]

1670. r_0351_complex_formation
   YNL256W_folding [mitochondrion] => r_0351_complex [cytoplasm]

1671. r_0352_complex_formation
   YJR016C_folding [mitochondrion] => r_0352_complex [cytoplasm]

1672. r_0353_complex_formation
   YJR016C_folding [mitochondrion] => r_0353_complex [cytoplasm]

1673. r_0363_complex_formation
   2 YJR057W_folding [nucleus] => r_0363_complex [cytoplasm]

1674. r_0364_2_complex_formation
   3 YBR252W_folding [nucleus] => r_0364_2_complex [cytoplasm]

1675. r_0436_complex_formation
   2 YOR176W_folding [mitochondrion] => r_0436_complex [cytoplasm]

1676. r_0437_1_complex_formation
   2 YEL039C_folding [mitochondrion] + YKR066C_folding [mitochondrion] => r_0437_1_complex [cytoplasm]

1677. r_0437_2_complex_formation
   2 YJR048W_folding [mitochondrion] + YKR066C_folding [mitochondrion] => r_0437_2_complex [cytoplasm]

1678. r_0447_fwd_complex_formation
   YBR084W_folding [mitochondrion] => r_0447_fwd_complex [cytoplasm]

1679. r_0447_rvs_complex_formation
   YBR084W_folding [mitochondrion] => r_0447_rvs_complex [cytoplasm]

1680. r_0470_complex_formation
   YDL215C_folding [mitochondrion] => r_0470_complex [cytoplasm]

1681. r_0471_1_complex_formation
   YAL062W_folding [nucleus] => r_0471_1_complex [cytoplasm]

1682. r_0471_2_complex_formation
   YOR375C_folding [nucleus] => r_0471_2_complex [cytoplasm]

1683. r_0472_complex_formation
   YDL171C_folding [mitochondrion] => r_0472_complex [cytoplasm]

1684. r_0473_complex_formation
   2 YOR323C_folding [nucleus] => r_0473_complex [cytoplasm]

1685. r_0480_complex_formation
   YOL033W_folding [mitochondrion] => r_0480_complex [cytoplasm]

1686. r_0483_2_fwd_complex_formation
   YBR244W_folding [nucleus] => r_0483_2_fwd_complex [cytoplasm]

1687. r_0483_2_rvs_complex_formation
   YBR244W_folding [nucleus] => r_0483_2_rvs_complex [cytoplasm]

1688. r_0483_6_fwd_complex_formation
   YKL026C_folding [mitochondrion] => r_0483_6_fwd_complex [cytoplasm]

1689. r_0483_6_rvs_complex_formation
   YKL026C_folding [mitochondrion] => r_0483_6_rvs_complex [cytoplasm]

1690. r_0484_fwd_complex_formation
   YPL059W_folding [mitochondrion] => r_0484_fwd_complex [cytoplasm]

1691. r_0484_rvs_complex_formation
   YPL059W_folding [mitochondrion] => r_0484_rvs_complex [cytoplasm]

1692. r_0490_complex_formation
   YIL155C_folding [mitochondrion] => r_0490_complex [cytoplasm]

1693. r_0499_complex_formation
   YDR408C_folding [nucleus] => r_0499_complex [cytoplasm]

1694. r_0503_fwd_complex_formation
   YBR263W_folding [mitochondrion] => r_0503_fwd_complex [cytoplasm]

1695. r_0503_rvs_complex_formation
   YBR263W_folding [mitochondrion] => r_0503_rvs_complex [cytoplasm]

1696. r_0524_complex_formation
   YGR267C_folding [nucleus] => r_0524_complex [cytoplasm]

1697. r_0525_complex_formation
   YBL033C_folding [nucleus] => r_0525_complex [cytoplasm]

1698. r_0528_complex_formation
   2 YDR454C_folding [nucleus] => r_0528_complex [cytoplasm]

1699. r_0529_fwd_complex_formation
   2 YDR454C_folding [nucleus] => r_0529_fwd_complex [cytoplasm]

1700. r_0529_rvs_complex_formation
   2 YDR454C_folding [nucleus] => r_0529_rvs_complex [cytoplasm]

1701. r_0530_1_complex_formation
   YER141W_folding [mitochondrion] => r_0530_1_complex [cytoplasm]

1702. r_0530_2_complex_formation
   YPL252C_folding [mitochondrion] + YDR376W_folding [mitochondrion] => r_0530_2_complex [cytoplasm]

1703. r_0531_complex_formation
   YPL172C_folding [mitochondrion] => r_0531_complex [cytoplasm]

1704. r_0532_complex_formation
   YML110C_folding [mitochondrion] + YDR204W_folding [mitochondrion] + YGL119W_folding [mitochondrion] + YGR255C_folding [mitochondrion] + YLR201C_folding [mitochondrion] + YOL096C_folding [mitochondrion] + YOR125C_folding [mitochondrion] => r_0532_complex [cytoplasm]

1705. r_0533_3_complex_formation
   YGL253W_folding [nucleus] => r_0533_3_complex [cytoplasm]

1706. r_0534_4_complex_formation
   YGL253W_folding [nucleus] => r_0534_4_complex [cytoplasm]

1707. r_0535_3_complex_formation
   YGL253W_folding [nucleus] => r_0535_3_complex [cytoplasm]

1708. r_0541_complex_formation
   2 YBR034C_folding [nucleus] => r_0541_complex [cytoplasm]

1709. r_0542_1_fwd_complex_formation
   YJL200C_folding [mitochondrion] => r_0542_1_fwd_complex [cytoplasm]

1710. r_0542_1_rvs_complex_formation
   YJL200C_folding [mitochondrion] => r_0542_1_rvs_complex [cytoplasm]

1711. r_0542_2_fwd_complex_formation
   YDR234W_folding [mitochondrion] => r_0542_2_fwd_complex [cytoplasm]

1712. r_0542_2_rvs_complex_formation
   YDR234W_folding [mitochondrion] => r_0542_2_rvs_complex [cytoplasm]

1713. r_0543_1_complex_formation
   YDL131W_folding [mitochondrion] => r_0543_1_complex [cytoplasm]

1714. r_0545_complex_formation
   YIL094C_folding [mitochondrion] => r_0545_complex [cytoplasm]

1715. r_0546_complex_formation
   2 YJR139C_folding [nucleus] => r_0546_complex [cytoplasm]

1716. r_0547_complex_formation
   2 YJR139C_folding [nucleus] => r_0547_complex [cytoplasm]

1717. r_0554_complex_formation
   YOR040W_folding [mitochondrion] => r_0554_complex [cytoplasm]

1718. r_0555_complex_formation
   YNR041C_folding [mitochondrion] => r_0555_complex [cytoplasm]

1719. r_0557_complex_formation
   YDL205C_folding [nucleus] => r_0557_complex [cytoplasm]

1720. r_0559_complex_formation
   YML126C_folding [nucleus] => r_0559_complex [cytoplasm]

1721. r_0560_complex_formation
   YML126C_folding [nucleus] => r_0560_complex [cytoplasm]

1722. r_0569_complex_formation
   YMR267W_folding [mitochondrion] => r_0569_complex [cytoplasm]

1723. r_0571_complex_formation
   YDR315C_folding [nucleus] => r_0571_complex [cytoplasm]

1724. r_0572_complex_formation
   YDR173C_folding [nucleus] => r_0572_complex [cytoplasm]

1725. r_0573_complex_formation
   YDR173C_folding [nucleus] => r_0573_complex [cytoplasm]

1726. r_0574_complex_formation
   YDR173C_folding [nucleus] => r_0574_complex [cytoplasm]

1727. r_0575_complex_formation
   YDR173C_folding [nucleus] => r_0575_complex [cytoplasm]

1728. r_0658_complex_formation
   4 YNL037C_folding [mitochondrion] + 4 YOR136W_folding [mitochondrion] => r_0658_complex [cytoplasm]

1729. r_0664_fwd_complex_formation
   YHR208W_folding [mitochondrion] => r_0664_fwd_complex [cytoplasm]

1730. r_0664_rvs_complex_formation
   YHR208W_folding [mitochondrion] => r_0664_rvs_complex [cytoplasm]

1731. r_0666_complex_formation
   YPL040C_folding [mitochondrion] => r_0666_complex [cytoplasm]

1732. r_0668_fwd_complex_formation
   YGR244C_folding [mitochondrion] + YOR142W_folding [mitochondrion] => r_0668_fwd_complex [cytoplasm]

1733. r_0668_rvs_complex_formation
   YGR244C_folding [mitochondrion] + YOR142W_folding [mitochondrion] => r_0668_rvs_complex [cytoplasm]

1734. r_0669_complex_formation
   YLR355C_folding [mitochondrion] => r_0669_complex [cytoplasm]

1735. r_0671_complex_formation
   YBL098W_folding [mitochondrion] => r_0671_complex [cytoplasm]

1736. r_0672_fwd_complex_formation
   6 YHR037W_folding [mitochondrion] => r_0672_fwd_complex [cytoplasm]

1737. r_0672_rvs_complex_formation
   6 YHR037W_folding [mitochondrion] => r_0672_rvs_complex [cytoplasm]

1738. r_0673_fwd_complex_formation
   6 YHR037W_folding [mitochondrion] => r_0673_fwd_complex [cytoplasm]

1739. r_0673_rvs_complex_formation
   6 YHR037W_folding [mitochondrion] => r_0673_rvs_complex [cytoplasm]

1740. r_0674_fwd_complex_formation
   YLR089C_folding [mitochondrion] => r_0674_fwd_complex [cytoplasm]

1741. r_0674_rvs_complex_formation
   YLR089C_folding [mitochondrion] => r_0674_rvs_complex [cytoplasm]

1742. r_0676_fwd_complex_formation
   4 YMR226C_folding [nucleus] => r_0676_fwd_complex [cytoplasm]

1743. r_0676_rvs_complex_formation
   4 YMR226C_folding [nucleus] => r_0676_rvs_complex [cytoplasm]

1744. r_0682_complex_formation
   YKL106W_folding [mitochondrion] => r_0682_complex [cytoplasm]

1745. r_0689_complex_formation
   YCL064C_folding [mitochondrion] => r_0689_complex [cytoplasm]

1746. r_0690_complex_formation
   4 YMR226C_folding [nucleus] => r_0690_complex [cytoplasm]

1747. r_0692_complex_formation
   YCL064C_folding [mitochondrion] => r_0692_complex [cytoplasm]

1748. r_0693_complex_formation
   YER086W_folding [mitochondrion] => r_0693_complex [cytoplasm]

1749. r_0697_complex_formation
   YML004C_folding [nucleus] => r_0697_complex [cytoplasm]

1750. r_0698_complex_formation
   YHR072W_folding [endoplasmic reticulum] => r_0698_complex [cytoplasm]

1751. r_0700_fwd_complex_formation
   YHR208W_folding [mitochondrion] => r_0700_fwd_complex [cytoplasm]

1752. r_0700_rvs_complex_formation
   YHR208W_folding [mitochondrion] => r_0700_rvs_complex [cytoplasm]

1753. r_0702_complex_formation
   YLR382C_folding [mitochondrion] => r_0702_complex [cytoplasm]